Reactions with no subsystem in an organism or community that the file does not name (part 2 of 6)
Subsystem of Methylocystis (asaldivar93/cobra), a genome-scale metabolic model of an organism or community that the file does not name. It holds 1166 reactions and 2688 genes.

179. _DIAMINOPIMDECARB_RXN_Meis
   Meso-2,6-Diaminoheptanedioate + PROTON cy -> L-Lysine + CO2  (cytosol)
   Genes: G-5081 or AT3G14390 or AT5G11880 or EG10549

180. _6327_RXN_Meis
   OJZCATPXPWFLHF-HPUCEMLMSA-N + L-Lysine + ATP <-> PROTON cy + Phosphate + UDP-N-acetylmuramoyl-L-alanyl-gamma-D-glutamyl-L-lysine + ADP  (cytosol)
   Genes: G-9473 or G-12446

181. _63210_RXN_Meis
   UDP-N-acetylmuramoyl-L-alanyl-gamma-D-glutamyl-L-lysine + D-Alanyl-D-alanine + ATP <-> PROTON cy + UDP-N-acetylmuramoyl-L-alanyl-D-glutamyl-L-lysyl-D-alanyl-D-alanine + Phosphate + ADP  (cytosol)
   Genes: G-9475

182. _DTDPGLUCOSEPP_RXN_Meis
   DTTP + 1-O-phosphono-alpha-D-glucopyranose + PROTON cy <-> DTDPglucose + Diphosphate  (cytosol)
   Genes: G-14788 or G-14824 or G-14872 or G-14873 or G-14891 or G-15268 or G-15349 or G-16079 or G-17639 or G-17851 or G-17882 or G-27219 or G-12396 or G-44102 or G-44655 or G-58749 or EG11454 or EG11978

183. _DTDPGLUCDEHYDRAT_RXN_Meis
   DTDPglucose -> H2O + DTDP-4-dehydro-6-deoxy-D-glucose  (cytosol)
   Genes: G-14772 or G-14822 or G-14871 or G-14874 or G-14890 or G-15269 or G-15350 or G-16080 or G-17640 or G-17852 or G-17881 or G-27220 or G-12397 or G-44101 or G-44656 or EG11453 or EG12412

184. _DTDPDEHYDRHAMEPIM_RXN_Meis
   DTDP-4-dehydro-6-deoxy-D-glucose -> DTDP-4-KETO-L-RHAMNOSE  (cytosol)
   Genes: G-15270 or G-16081 or G-27221 or G-44657 or AT1G63000 or EG11979

185. _DTDPDEHYRHAMREDUCT_RXN_Meis
   DTDP-4-KETO-L-RHAMNOSE + Nicotinamide adenine dinucleotide phosphate - reduced + PROTON cy <-> Thymidine 5'-(trihydrogen diphosphate), P'-(6-deoxy-beta-L-mannopyranosyl) ester + Nicotinamide adenine dinucleotide phosphate  (cytosol)
   Genes: G-15271 or G-27222 or AT1G63000

186. _RFFTRANS_RXN_Meis
   DTDP-4-dehydro-6-deoxy-D-glucose + L-Glutamate <-> UIVJXHWSIFBBCY-FQLHZTMTSA-M + 2-Oxoglutarate  (cytosol)
   Genes: EG11456

187. _RXN_15007_Meis
   L-Glutamate + LysW-L-glutamate 5-semialdehyde <-> LysW-L-ornithine + 2-Oxoglutarate  (cytosol)
   Genes: G-17815

188. _GLUTDEHYD_RXN_Meis
   PROTON cy + Ammonia + 2-Oxoglutarate + Nicotinamide adenine dinucleotide phosphate - reduced -> L-Glutamate + H2O + Nicotinamide adenine dinucleotide phosphate  (cytosol)
   Genes: G-135 or YOR375C or YAL062W or G-10249 or EG10404 or EG10403 or EG10372

189. _RXN_7737_Meis
   (2S)-2,3,4,5-tetrahydropyridine-2,6-dicarboxylate + L-Glutamate + H2O + PROTON cy -> LL-2,6-Diaminoheptanedioate + 2-Oxoglutarate  (cytosol)
   Genes: AT4G33680 or G-12008

190. _TYROSINE_AMINOTRANSFERASE_RXN_Meis
   L-Tyrosine + 2-Oxoglutarate <-> 3-(4-Hydroxyphenyl)pyruvate + L-Glutamate  (cytosol)
   Genes: HS06761 or G-9315 or G-11537 or YGL202W or G-27194 or YHR137W or G-58769 or G-272 or EG11040 or EG10096

191. _METHYLASPARTATE_MUTASE_RXN_Meis
   L-Glutamate <-> (2S,3S)-2-amino-3-methylbutanedioate  (cytosol)
   Genes: G-681 or G-682 or G-9243 or G-12546 or G-12547

192. _GLURS_RXN_Meis
   TRNA (Glu) + L-Glutamate + ATP -> L-Glutamyl-tRNA(Glu) + Diphosphate + AMP  (cytosol)
   Genes: G-10660 or G-10739 or EG10407

193. _GLUTRNAREDUCT_RXN_Meis
   L-Glutamyl-tRNA(Glu) + Nicotinamide adenine dinucleotide phosphate - reduced + PROTON cy -> L-Glutamate 1-semialdehyde + Nicotinamide adenine dinucleotide phosphate + TRNA (Glu)  (cytosol)
   Genes: AT1G09940 or AT1G58290 or EG10427

194. _GSAAMINOTRANS_RXN_Meis
   L-Glutamate 1-semialdehyde -> 5-Amino-4-oxopentanoate  (cytosol)
   Genes: AT5G63570 or G-10076 or EG10432

195. _PORPHOBILSYNTH_RXN_Meis
   2 5-Amino-4-oxopentanoate -> Porphobilinogen + PROTON cy + 2 H2O  (cytosol)
   Genes: G-9030 or G-10084 or HS07501 or EG10428

196. _OHMETHYLBILANESYN_RXN_Meis
   4 Porphobilinogen + H2O -> 4 Ammonia + Hydroxymethylbilane  (cytosol)
   Genes: AT5G08280 or G-9032 or HS07607 or EG10429

197. _UROGENIIISYN_RXN_Meis
   Hydroxymethylbilane <-> Uroporphyrinogen III + H2O  (cytosol)
   Genes: AT2G26540 or HS07569 or EG10430

198. _UROGENDECARBOX_RXN_Meis
   4 PROTON cy + Uroporphyrinogen III -> 4 CO2 + Coproporphyrinogen III  (cytosol)
   Genes: G-9033 or G-9152 or G-11371 or HS04993 or BSU10120 or EG11543

199. _RXN0_1461_Meis
   Coproporphyrinogen III + O2 + 2 PROTON cy -> 2 CO2 + Protoporphyrinogen IX + 2 H2O  (cytosol)
   Genes: G-9034 or AT1G03475 or G-9144 or HS01369 or EG12189

200. _PROTOPORGENOXI_RXN_Meis
   3 O2 + Protoporphyrinogen IX -> 3 Hydrogen peroxide + Protoporphyrin  (cytosol)
   Genes: AT4G01690 or G-9139 or HS07011 or G-15222 or EG11485

201. _PROTOHEMEFERROCHELAT_RXN_Meis
   Protoporphyrin + Fe2+ -> Protoheme + 2 PROTON cy  (cytosol)
   Genes: G-9035 or G-14831 or HS00891 or G7266 or EG11735 or EG10431

202. _ACYLCOADEHYDROG_RXN_Meis
   2,3,4-saturated fatty acyl CoA(4-) + ETF-Oxidized + PROTON cy -> 2,3-trans-enoyl CoA + ETF-Reduced  (cytosol)
   Genes: G6105

203. _ENOYL_COA_HYDRAT_RXN_Meis
   2,3-trans-enoyl CoA + H2O -> (S)-3-Hydroxyacyl-CoA  (cytosol)
   Genes: G-9338 or AT4G29010 or HS03720 or HS05132 or G1G01-2277 or G7212 or EG10279

204. _OHBUTYRYL_COA_EPIM_RXN_Meis
   (3R)-3-Hydroxyacyl-CoA <-> (S)-3-Hydroxyacyl-CoA  (cytosol)
   Genes: G-9338 or G1G01-2277 or G7212 or EG10279

205. _OHACYL_COA_DEHYDROG_RXN_Meis
   (S)-3-Hydroxyacyl-CoA + Nicotinamide adenine dinucleotide -> 3-Oxoacyl-CoA + Nicotinamide adenine dinucleotide - reduced + PROTON cy  (cytosol)
   Genes: G-9338 or HS01071 or HS06563 or HS03720 or AT3G06860 or G1G01-2277 or G7212 or EG10279

206. _KETOACYLCOATHIOL_RXN_Meis
   3-Oxoacyl-CoA + Coenzyme A -> 2,3,4-saturated fatty acyl CoA(4-) + Acetyl-CoA  (cytosol)
   Genes: G-2292 or AT2G33150 or HS00752 or HS09539 or HS03991 or HS06436 or YIL160C or G1G01-2278 or G7213 or EG10278 Closed in the default model.

207. _ACETALD_DEHYDROG_RXN_Meis
   Acetyl-CoA + Nicotinamide adenine dinucleotide - reduced + PROTON cy <-> Acetaldehyde + Coenzyme A + Nicotinamide adenine dinucleotide  (cytosol)
   Genes: G-80416 or G-101 or G-521 or G-8866 or G-9793 or GIO2-535 or STM2463 or EG10031 or M014 or G7285

208. _ALCOHOL_DEHYDROG_RXN_Meis
   Acetaldehyde + Nicotinamide adenine dinucleotide - reduced + PROTON cy <-> Ethanol + Nicotinamide adenine dinucleotide  (cytosol)
   Genes: HS08983 or G-8608 or G-9977 or G-11534 or G-11535 or G-11540 or G-101 or G-14976 or GIO2-535 or YOL086C or YMR303C or YMR083W or YBR145W or G18NG-9876 or STM2461 or EG10031 or G6775

209. _R141_RXN_Meis
   Acetylen + H2O <-> Acetaldehyde  (cytosol)
   Genes: G-10130

210. _RXN0_5507_Meis
   (2R,3S)-3-(2-amino-4-oxo-3,4,7,8-tetrahydropteridin-6-yl)-2,3-dihydroxypropyl tetrahydrogen triphosphate + H2O <-> Acetaldehyde + 6-carboxy-5,6,7,8-tetrahydropterin + Inorganic triphosphate + 2 PROTON cy  (cytosol)
   Genes: BSU13730 or G7431

211. _MHPELY_RXN_Meis
   (4S)-4-hydroxy-2-ketopentanoate <-> Acetaldehyde + Pyruvate  (cytosol)
   Genes: G-2484 or G-8863 or G-520 or G-9791 or G6205

212. _DEOXYRIBOSE_P_ALD_RXN_Meis
   2-Deoxy-D-ribose 5-phosphate <-> Glyceraldehyde 3-phosphate + Acetaldehyde  (cytosol)
   Genes: G-80403 or EG10221

213. _RXN_21316_Meis
   5-deoxyribulose 1-phosphate <-> Dihydroxyacetone phosphate + Acetaldehyde  (cytosol)
   Genes: G-80669 or G-80668

214. _GLYC3PDEHYDROGBIOSYN_RXN_Meis
   Dihydroxyacetone phosphate + Nicotinamide adenine dinucleotide - reduced + PROTON cy <-> Glycerol 3-phosphate + Nicotinamide adenine dinucleotide  (cytosol)
   Genes: G-14980 or G-55147 or EG20091

215. _RXN_1381_Meis
   Acyl-CoA + Glycerol 3-phosphate <-> 1 Acyl sn glycerol 3 phosphate + Coenzyme A  (cytosol)
   Genes: YKR067W or G3O-4104 or AT5G60620 or HS04350 or EG10740

216. _RXN_1623_Meis
   Acyl-CoA + 1 Acyl sn glycerol 3 phosphate <-> a 1,2-diacyl-sn-glycerol 3-phosphate + Coenzyme A  (cytosol)
   Genes: LAT1 or G-9398 or HS00452 or HS09762 or HS09990 or HS08470 or HS08034 or YDL052C or EG11377

217. _CDPDIGLYSYN_RXN_Meis
   CTP + a 1,2-diacyl-sn-glycerol 3-phosphate + PROTON cy <-> CDP-diacylglycerol(2-) + Diphosphate  (cytosol)
   Genes: AT1G62430 or AT5G04490 or HS08895 or HS02232 or G-44706 or EG10139

218. _PHOSPHAGLYPSYN_RXN_Meis
   CDP-diacylglycerol(2-) + Glycerol 3-phosphate <-> CMP + Phosphatidylglycerophosphate (Ecoli) + PROTON cy  (cytosol)
   Genes: AT2G39290 or AT3G55030 or HS01560 or G-44705 or EG10706

219. _PGPPHOSPHA_RXN_Meis
   Phosphatidylglycerophosphate (Ecoli) + H2O <-> 1,2-diacyl-sn-glycero-3-phospho-(1'-sn-glycerol) + Phosphate  (cytosol)
   Genes: G-44708 or EG10705 or EG11371 or EG10704

220. _RXN0_7012_Meis
   1,2-diacyl-sn-glycero-3-phospho-(1'-sn-glycerol) + L-1-PHOSPHATIDYL-ETHANOLAMINE <-> Cardiolipin + Ethanolamine  (cytosol)
   Genes: G6551

221. _BM_Phospholipids_Meis
   8e-06 Phosphatidylserine + 0.000107006 L-1-PHOSPHATIDYL-ETHANOLAMINE + 3.5e-06 16:1 + 1.1e-05 Cardiolipin + 3.46667e-05 1,2-diacyl-sn-glycero-3-phospho-(1'-sn-glycerol) -> Phospholipids  (cytosol)

222. _CARDIOLIPSYN_RXN_Meis
   2 1,2-diacyl-sn-glycero-3-phospho-(1'-sn-glycerol) -> Cardiolipin + Glycerol  (cytosol)
   Genes: G6406 or EG11608

223. _3_OXOACYL_ACP_SYNTH_RXN_Meis
   Saturated-Fatty-Acyl-ACPs + Malonyl-[acyl-carrier protein] + PROTON cy -> 3-oxoacyl-[acyl-carrier-protein] + CO2 + Acyl carrier protein  (cytosol)
   Genes: AT5G46290 or EG10274 or EG12606 Closed in the default model.

224. _UDPNACETYLGLUCOSAMACYLTRANS_RXN_Meis
   UDP-N-acetyl-D-glucosamine + (R)-3-Hydroxytetradecanoyl-[acyl-carrier protein] <-> UDP-3-O-(3-hydroxytetradecanoyl)-N-acetylglucosamine + Acyl carrier protein  (cytosol)
   Genes: EG10545

225. _UDPHYDROXYMYRGLUCOSAMNACETYLTRANS_RXN_Meis
   (R)-3-Hydroxytetradecanoyl-[acyl-carrier protein] + UDP-3-O-[(3R)-3-hydroxytetradecanoyl]-alpha-D-glucosamine <-> UDP-2,3-bis(3-hydroxytetradecanoyl)glucosamine + Acyl carrier protein + PROTON cy  (cytosol)
   Genes: EG10316

226. _231179_RXN_Meis
   Cis-hexadec-9-enoyl-[acyl-carrier protein] (n-C16:1) + Malonyl-[acyl-carrier protein] + PROTON cy <-> 3-oxo-cis-vaccenoyl-ACPs + CO2 + Acyl carrier protein  (cytosol)
   Genes: EG12606

227. _RXN_9556_Meis
   3-oxo-cis-vaccenoyl-ACPs + Nicotinamide adenine dinucleotide phosphate - reduced + PROTON cy <-> (R)-3-hydroxy-cis-vacc-11-enoyl-[acyl-carrier protein] + Nicotinamide adenine dinucleotide phosphate  (cytosol)
   Genes: EG11318

228. _RXN_9557_Meis
   (R)-3-hydroxy-cis-vacc-11-enoyl-[acyl-carrier protein] <-> a ( 2-trans-11-cis)-octadeca-2,11-dienoyl-[acyl-carrier protein] + H2O  (cytosol)
   Genes: EG11284

229. _RXN_9548_Meis
   Octadecanoyl-ACP (n-C18:0ACP) + H2O <-> Octadecanoate (n-C18:0) + Acyl carrier protein + PROTON cy  (cytosol)

230. _RXN_9632_Meis
   Palmitoyl-ACP (n-C16:0ACP) + Malonyl-[acyl-carrier protein] + PROTON cy <-> 3-Ketostearoyl-[acp] + CO2 + Acyl carrier protein  (cytosol)
   Genes: G-10790 or G185E-6762

231. _RXN_9633_Meis
   3-Ketostearoyl-[acp] + Nicotinamide adenine dinucleotide phosphate - reduced + PROTON cy <-> (R)-3-Hydroxyoctadecanoyl-[acyl-carrier protein] + Nicotinamide adenine dinucleotide phosphate  (cytosol)
   Genes: AT1G24360 or G185E-6762

232. _RXN_9634_Meis
   (R)-3-Hydroxyoctadecanoyl-[acyl-carrier protein] <-> Trans-octadec-2-enoyl-[acyl-carrier protein] + H2O  (cytosol)
   Genes: G185E-6762

233. _RXN_9635_Meis
   Trans-octadec-2-enoyl-[acyl-carrier protein] + Nicotinamide adenine dinucleotide - reduced + PROTON cy <-> Octadecanoyl-ACP (n-C18:0ACP) + Nicotinamide adenine dinucleotide  (cytosol)
   Genes: G-10792 or G185E-6762

234. _RXN1G_368_Meis
   Octadecanoyl-ACP (n-C18:0ACP) + Malonyl-CoA + PROTON cy <-> 3-oxo-arachidoyl-ACPs + CO2 + Coenzyme A  (cytosol)
   Genes: G185E-6762

235. _RXN1G_349_Meis
   3-oxo-arachidoyl-ACPs + Nicotinamide adenine dinucleotide phosphate - reduced + PROTON cy <-> R-3-hydroxyarachidoyl-ACPs + Nicotinamide adenine dinucleotide phosphate  (cytosol)
   Genes: G185E-6762

236. _RXN1G_320_Meis
   R-3-hydroxyarachidoyl-ACPs <-> a trans-eicos-2-enoyl-[acp] + H2O  (cytosol)
   Genes: G185E-6762

237. _RXN1G_395_Meis
   a trans-eicos-2-enoyl-[acp] + Nicotinamide adenine dinucleotide - reduced + PROTON cy <-> Arachidoyl-ACPs + Nicotinamide adenine dinucleotide  (cytosol)
   Genes: G185E-6762

238. _RXN1G_445_Meis
   Arachidoyl-ACPs + Malonyl-CoA + PROTON cy <-> 3-oxo-behenoyl-ACPs + CO2 + Coenzyme A  (cytosol)
   Genes: G185E-6762

239. _RXN1G_469_Meis
   3-oxo-behenoyl-ACPs + Nicotinamide adenine dinucleotide phosphate - reduced + PROTON cy <-> R-3-hydroxybehenoyl-ACPs + Nicotinamide adenine dinucleotide phosphate  (cytosol)
   Genes: G185E-6762

240. _RXN1G_363_Meis
   R-3-hydroxybehenoyl-ACPs <-> a trans-docos-2-enoyl-[acp] + H2O  (cytosol)
   Genes: G185E-4778 or G185E-4777 or G185E-6762

241. _RXN1G_30_Meis
   a trans-docos-2-enoyl-[acp] <-> a cis-docos-3-enoyl-[acp]  (cytosol)
   Genes: G185E-5309 or G185E-5308

242. _RXN1G_26_Meis
   a cis-docos-3-enoyl-[acp] + Malonyl-[acyl-carrier protein] + PROTON cy <-> a cis-delta5-3-oxo-C24:1-[acp] + Acyl carrier protein + CO2  (cytosol)
   Genes: G185E-6461

243. _RXN_9550_Meis
   Cis-hexadec-9-enoyl-[acyl-carrier protein] (n-C16:1) + H2O <-> 16:1 + Acyl carrier protein + PROTON cy  (cytosol)
   Genes: AT1G08510 or EG11542

244. _RXN_10654_Meis
   Cis-dodec-5-enoyl-[acyl-carrier protein] (n-C12:1) + Malonyl-[acyl-carrier protein] + PROTON cy <-> 3-oxo-cis-D7-tetradecenoyl-ACPs + Acyl carrier protein + CO2  (cytosol)
   Genes: EG10274

245. _RXN_10655_Meis
   3-oxo-cis-D7-tetradecenoyl-ACPs + Nicotinamide adenine dinucleotide phosphate - reduced + PROTON cy <-> 3-hydroxy-cis-D7-tetraecenoyl-ACPs + Nicotinamide adenine dinucleotide phosphate  (cytosol)
   Genes: EG11318

246. _RXN_10656_Meis
   3-hydroxy-cis-D7-tetraecenoyl-ACPs <-> a (2E,7Z)-tetradeca-2,7-dienoyl-[acp] + H2O  (cytosol)
   Genes: EG11284

247. _RXN_10657_Meis
   a (2E,7Z)-tetradeca-2,7-dienoyl-[acp] + Nicotinamide adenine dinucleotide - reduced + PROTON cy <-> Cis-Delta7-tetradecenoyl-ACPs + Nicotinamide adenine dinucleotide  (cytosol)
   Genes: EG11528

248. _RXN_10658_Meis
   Cis-Delta7-tetradecenoyl-ACPs + Malonyl-[acyl-carrier protein] + PROTON cy <-> 3-oxo-cis-D9-hexadecenoyl-ACPs + Acyl carrier protein + CO2  (cytosol)
   Genes: EG10274

249. _RXN_10659_Meis
   3-oxo-cis-D9-hexadecenoyl-ACPs + Nicotinamide adenine dinucleotide phosphate - reduced + PROTON cy <-> 3-hydroxy-cis-D9-hexaecenoyl-ACPs + Nicotinamide adenine dinucleotide phosphate  (cytosol)
   Genes: EG11318

250. _RXN_10660_Meis
   3-hydroxy-cis-D9-hexaecenoyl-ACPs <-> Trans-3-cis-9-palmitoleoyl-[acyl-carrier protein] + H2O  (cytosol)
   Genes: EG11284

251. _RXN_10661_Meis
   Trans-3-cis-9-palmitoleoyl-[acyl-carrier protein] + Nicotinamide adenine dinucleotide - reduced + PROTON cy <-> Cis-hexadec-9-enoyl-[acyl-carrier protein] (n-C16:1) + Nicotinamide adenine dinucleotide  (cytosol)
   Genes: EG11528

252. _RXN_11484_Meis
   Pimeloyl-[acyl-carrier protein] + L-Alanine + PROTON cy <-> 8-Amino-7-oxononanoate + CO2 + Acyl carrier protein  (cytosol)
   Genes: G-318 or EG10121

253. _DAPASYN_RXN_Meis
   (S)-S-adenosyl-L-methionine + 8-Amino-7-oxononanoate -> S-Adenosyl-4-methylthio-2-oxobutanoate + (7R,8S)-7,8-diaminononanoic acid  (cytosol)
   Genes: G-12146 or EG10117

254. _DETHIOBIOTIN_SYN_RXN_Meis
   (7R,8S)-7,8-diaminononanoic acid + CO2 + ATP <-> (+)-dethiobiotin + Phosphate + ADP + 3 PROTON cy  (cytosol)
   Genes: EG10120 or G-300

255. _RXN_17472_Meis
   (S)-S-adenosyl-L-methionine + S-sulfanyl-[sulfur acceptor] + (+)-dethiobiotin + 2 Reduced ferredoxin + PROTON cy -> Unsulfurated-Sulfur-Acceptors + 6-[(4R,5R)-2-oxo-5-(sulfanylmethyl)imidazolidin-4-yl]hexanoic acid + 5'-Deoxyadenosine + L-Methionine + 2 Oxidized ferredoxin  (cytosol)
   Genes: G-80657 or G-301 or AT2G43360 or EG10118

256. _RXN_11319_Meis
   (S)-S-adenosyl-L-methionine + L-Tyrosine + Nicotinamide adenine dinucleotide phosphate - reduced <-> Dehydroglycine + P-Cresol + 5'-Deoxyadenosine + L-Methionine + Nicotinamide adenine dinucleotide phosphate + PROTON cy  (cytosol)
   Genes: EG11590

257. _RXN0_6734_Meis
   (S)-S-adenosyl-L-methionine + 1-O-(methylphosphinato)-5-O-phosphonato-alpha-D-ribofuranose + A(H2) <-> 5-phosphonato-alpha-D-ribose cyclic-1,2-phosphate + Methane + 5'-Deoxyadenosine + L-Methionine + PROTON cy + A  (cytosol)
   Genes: EG10719

258. _R221_RXN_Meis
   1-Octanol + A <-> Octanal + A(H2)  (cytosol)
   Genes: G-111

259. _R222_RXN_Meis
   Octanal + Nicotinamide adenine dinucleotide + H2O -> Octanoate (n-C8:0) + Nicotinamide adenine dinucleotide - reduced + 2 PROTON cy  (cytosol)
   Genes: HS01061 or HS06992 or G-112

260. _R223_RXN_Meis
   Octanoate (n-C8:0) + ATP + Coenzyme A <-> Octanoyl-CoA (n-C8:0CoA) + AMP + Diphosphate  (cytosol)
   Genes: G-113 or G-14690 or YER015W

261. _RXN_13613_Meis
   Octanoyl-CoA (n-C8:0CoA) + Malonyl-[acyl-carrier protein] + PROTON cy -> 3-Oxodecanoyl-[acyl-carrier protein] + CO2 + Coenzyme A  (cytosol)
   Genes: G-15305

262. _RXN_9528_Meis
   3-Oxodecanoyl-[acyl-carrier protein] + Nicotinamide adenine dinucleotide phosphate - reduced + PROTON cy <-> (R)-3-Hydroxydecanoyl-[acyl-carrier protein] + Nicotinamide adenine dinucleotide phosphate  (cytosol)
   Genes: AT1G24360 or G185E-6762 or HS03575 or HS07256

263. _RXN_9655_Meis
   (R)-3-Hydroxydecanoyl-[acyl-carrier protein] <-> Trans-Dec-2-enoyl-[acyl-carrier protein] + H2O  (cytosol)
   Genes: G185E-6762 or G-44021 or G66-33210 or EG11284 or EG10273

264. _53314_RXN_Meis
   Trans-Dec-2-enoyl-[acyl-carrier protein] <-> Cis-delta-3-decenoyl-ACPs  (cytosol)
   Genes: G-44020 or G-44021 or HP0773 or EG10273

265. _RXN0_2141_Meis
   Cis-delta-3-decenoyl-ACPs + Malonyl-[acyl-carrier protein] + PROTON cy <-> a (5Z)-3-oxo-dodec-5-enoyl-[acp] + Acyl carrier protein + CO2  (cytosol)
   Genes: G-44022 or HP0558 or EG10274

266. _RXN_11474_Meis
   Malonyl-[acp] methyl ester + Malonyl-[acyl-carrier protein] + PROTON cy <-> 3-Ketoglutaryl-[acp] methyl ester + CO2 + Acyl carrier protein  (cytosol)

267. _RXN_11476_Meis
   3-Ketoglutaryl-[acp] methyl ester + Nicotinamide adenine dinucleotide phosphate - reduced + PROTON cy <-> 3-Hydroxyglutaryl-[acyl-carrier protein] methyl ester + Nicotinamide adenine dinucleotide phosphate  (cytosol)
   Genes: EG11318

268. _RXN_11477_Meis
   3-Hydroxyglutaryl-[acyl-carrier protein] methyl ester <-> Enoylglutaryl-[acyl-carrier protein] methyl ester + H2O  (cytosol)
   Genes: EG11284

269. _RXN_11478_Meis
   Enoylglutaryl-[acyl-carrier protein] methyl ester + Nicotinamide adenine dinucleotide - reduced + PROTON cy <-> Glutaryl-[acyl-carrier protein] methyl ester + Nicotinamide adenine dinucleotide  (cytosol)
   Genes: EG11528

270. _RXN_11479_Meis
   Glutaryl-[acyl-carrier protein] methyl ester + Malonyl-[acyl-carrier protein] + PROTON cy <-> 3-Ketopimeloyl-[acp] methyl ester + CO2 + Acyl carrier protein  (cytosol)
   Genes: EG10274

271. _RXN_11480_Meis
   3-Ketopimeloyl-[acp] methyl ester + Nicotinamide adenine dinucleotide phosphate - reduced + PROTON cy <-> 3-Hydroxypimeloyl-[acyl-carrier protein] methyl ester + Nicotinamide adenine dinucleotide phosphate  (cytosol)
   Genes: EG11318

272. _RXN_11481_Meis
   3-Hydroxypimeloyl-[acyl-carrier protein] methyl ester <-> Enoylpimeloyl-[acyl-carrier protein] methyl ester + H2O  (cytosol)
   Genes: EG11284

273. _RXN_11482_Meis
   Enoylpimeloyl-[acyl-carrier protein] methyl ester + Nicotinamide adenine dinucleotide - reduced + PROTON cy <-> Pimeloyl-[acyl-carrier protein] methyl ester + Nicotinamide adenine dinucleotide  (cytosol)
   Genes: EG11528

274. _RXN_11483_Meis
   Pimeloyl-[acyl-carrier protein] methyl ester + H2O <-> Pimeloyl-[acyl-carrier protein] + Methanol + PROTON cy  (cytosol)
   Genes: G-58840 or G-15494 or G-15495 or G-17965 or HP0287 or EG10122

275. _METHANOL_DEHYDROGENASE_RXN_Meis
   Methanol + Nicotinamide adenine dinucleotide -> PROTON cy + Formaldehyde + Nicotinamide adenine dinucleotide - reduced  (cytosol)
   Genes: G-12006 or G18NG-12424 or G3O-32155

276. _RXN_2881_Meis
   Formaldehyde + 5,6,7,8-Tetrahydrofolate -> 5,10-Methylenetetrahydrofolate + H2O  (cytosol)

277. _METHYLENETHFDEHYDROG_NADP_RXN_Meis
   5,10-Methylenetetrahydrofolate + Nicotinamide adenine dinucleotide phosphate -> 5,10-Methenyltetrahydrofolate + Nicotinamide adenine dinucleotide phosphate - reduced  (cytosol)
   Genes: G-12417 or G-161 or G-3001 or G-3106 or G-6721 or HS02138 or G-55159 or EG10328 Closed in the default model.

278. _3_CH3_2_OXOBUTANOATE_OH_CH3_XFER_RXN_Meis
   3-Methyl-2-oxobutanoate + 5,10-Methylenetetrahydrofolate + H2O <-> 2-Dehydropantoate + 5,6,7,8-Tetrahydrofolate  (cytosol)
   Genes: AT2G46110 or AT3G61530 or YBR176W or EG11675

279. _2_DEHYDROPANTOATE_REDUCT_RXN_Meis
   PROTON cy + 2-Dehydropantoate + Nicotinamide adenine dinucleotide phosphate - reduced <-> (R)-Pantoate + Nicotinamide adenine dinucleotide phosphate  (cytosol)
   Genes: G-16015 or EG10495 or G6239

280. _PANTOATE_BETA_ALANINE_LIG_RXN_Meis
   Beta-Alanine + (R)-Pantoate + ATP -> PROTON cy + (R)-Pantothenate + Diphosphate + AMP  (cytosol)
   Genes: G-7143 or AT5G48840 or YIL145C or EG11746

281. _PANTOTHENATE_KIN_RXN_Meis
   (R)-Pantothenate + ATP <-> PROTON cy + D-4'-Phosphopantothenate + ADP  (cytosol)
   Genes: AT1G60440 or AT4G32180 or YDR531W or HS07852 or HS04372 or HS13177 or HS08249 or HP0862 or EG10922

282. _P_PANTOCYSLIG_RXN_Meis
   D-4'-Phosphopantothenate + L-Cysteine + CTP -> PROTON cy + N-((R)-4-Phosphopantothenoyl)-L-cysteine + Diphosphate + CMP  (cytosol)
   Genes: EG10004

283. _3_OXOACYL_ACP_REDUCT_RXN_Meis
   3-oxoacyl-[acyl-carrier-protein] + Nicotinamide adenine dinucleotide phosphate - reduced + PROTON cy <-> (3R)-3-Hydroxyacyl-[acyl-carrier protein] + Nicotinamide adenine dinucleotide phosphate  (cytosol)
   Genes: AT1G24360 or G-12256 or YKL055C or EG11318

284. _3_HYDROXYDECANOYL_ACP_DEHYDR_RXN_Meis
   (3R)-3-Hydroxyacyl-[acyl-carrier protein] <-> trans-2,3-Dehydroacyl-[acyl-carrier protein] + H2O  (cytosol)
   Genes: G66-33210 or G3O-31118 or EG11284 or EG10273

285. _ENOYL_ACP_REDUCT_NADH_RXN_Meis
   trans-2,3-Dehydroacyl-[acyl-carrier protein] + Nicotinamide adenine dinucleotide - reduced + PROTON cy <-> Saturated-Fatty-Acyl-ACPs + Nicotinamide adenine dinucleotide  (cytosol)
   Genes: G-10792 or G-15302 or G-15301 or EG11528

286. _ENOYL_ACP_REDUCT_NADPH_RXN_Meis
   Nicotinamide adenine dinucleotide phosphate - reduced + trans-2,3-Dehydroacyl-[acyl-carrier protein] + PROTON cy <-> Saturated-Fatty-Acyl-ACPs + Nicotinamide adenine dinucleotide phosphate  (cytosol)
   Genes: BSU08650 or G3O-29006 or EG11528

287. _FHLMULTI_RXN_Meis
   PROTON cy + Formate -> CO2 + H2  (cytosol)
   Genes: EG10285 or EG10478 or EG10475 or EG10480 or EG10479 or EG10476 or EG10477 Closed in the default model.

288. _TSA_REDUCT_RXN_Meis
   2 Hydroxy 3 oxopropanoate + Nicotinamide adenine dinucleotide - reduced + PROTON cy <-> (R)-Glycerate + Nicotinamide adenine dinucleotide  (cytosol)
   Genes: EG11176

289. _GKI_RXN_Meis
   (R)-Glycerate + ATP -> PROTON cy + D-Glycerate 2-phosphate + ADP  (cytosol)
   Genes: G-80400 or G-3281 or G-11773 or G6283 or EG11175

290. _GLUC1PADENYLTRANS_RXN_Meis
   PROTON cy + 1-O-phosphono-alpha-D-glucopyranose + ATP -> ADPglucose + Diphosphate  (cytosol)
   Genes: G-1243 or G-1242 or G-1302 or G-1301 or GIO2-1211 or GIO2-230 or G185E-5383 or G-55148 or EG10379

291. _GLYCOGENSYN_RXN_Meis
   ADPglucose <-> 1,4-alpha-D-glucan + ADP  (cytosol)
   Genes: G-1321 or G-1322 or GIO2-1735 or AT5G24300 or EG10377

292. _GLYCOGEN_BRANCH_RXN_Meis
   1,4-alpha-D-glucan -> Glycogen  (cytosol)
   Genes: EG10378

293. _GLYCOPHOSPHORYL_RXN_Meis
   Glycogen + Phosphate -> CPD0-971 + 1-O-phosphono-alpha-D-glucopyranose  (cytosol)
   Genes: YPR160W or G-14902 or HS02178 or HS02099 or HS00949 or EG10380 Closed in the default model.

294. _RXN0_5146_Meis
   CPD0-971 + H2O -> Maltotetraose + CPD0-1027  (cytosol)
   Genes: EG10381

295. _RXN_21092_Meis
   CPD0-1027 + Phosphate <-> Amylotriose + 1-O-phosphono-alpha-D-glucopyranose  (cytosol)
   Genes: EG10560

296. _PHOSPHOGLUCMUT_RXN_Meis
   1-O-phosphono-alpha-D-glucopyranose <-> D-Glucose 6-phosphate  (cytosol)
   Genes: EG12144 or G185E-7330 or G-43921 or G-12038 or YKL127W or YMR105C or AT5G51820 or HS09924 or HS01335 or G-4642 or G-4541 or G-1241 or G-80688

297. _PGLUCISOM_RXN_Meis
   D-Glucose 6-phosphate <-> Beta-D-Fructose 6-phosphate  (cytosol)
   Genes: G-1641 or AT4G24620 or G-9931 or G-9935 or HS02693 or G-196 or G-14846 or YBR196C or G-9170 or G-12037 or G-3205 or G185E-5101 or G-58750 or EG10702

298. _6PFRUCTPHOS_RXN_Meis
   ATP + Beta-D-Fructose 6-phosphate -> PROTON cy + ADP + 1,6-di-O-phosphono-beta-D-fructofuranose  (cytosol)
   Genes: G-15965 or G-197 or G-9934 or HS06881 or HS07832 or HS00894 or G-17785 or YMR205C or YGR240C or EG10699 or EG10700

299. _F16BDEPHOS_RXN_Meis
   1,6-di-O-phosphono-beta-D-fructofuranose + H2O -> Beta-D-Fructose 6-phosphate + Phosphate  (cytosol)
   Genes: G-405 or G-11888 or AT1G43670 or AT3G54050-WS or HS09189 or HS05462 or EG10727 or EG11239 or EG11245 or EG11517 or EG10283

300. _FRUCTOSE_6_PHOSPHATE_PHOSPHOKETOLASE_RXN_Meis
   Phosphate + Beta-D-Fructose 6-phosphate -> H2O + D-Erythrose 4-phosphate + Acetyl phosphate  (cytosol)
   Genes: G-9716 or G-9717 or G-9941

301. _PHOSACETYLTRANS_RXN_Meis
   Phosphate + Acetyl-CoA <-> Acetyl phosphate + Coenzyme A  (cytosol)
   Genes: G-102 or G-357 or G-228 or G-153 or G-2721 or G-9946 or G-10258 or G-12228 or STM2047 or GIO2-991 or EG20173 or G7288

302. _RXN_2364_Meis
   2-sulfoacetaldehyde + Phosphate <-> PROTON cy + Acetyl phosphate + Sulfite  (cytosol)
   Genes: XSC or G-2681 or G-2722 or G-2724 or G-12229

303. _HISTPRATPHYD_RXN_Meis
   1-(5-Phosphoribosyl)-ATP + H2O <-> 1-(5-Phosphoribosyl)-AMP + Diphosphate + PROTON cy  (cytosol)
   Genes: G-80664 or G-217 or AT1G31860 or EG10451

304. _HISTCYCLOHYD_RXN_Meis
   1-(5-Phosphoribosyl)-AMP + H2O <-> 1-(5-Phosphoribosyl)-5-[(5-phosphoribosylamino)methylideneamino]imidazole-4-carboxamide  (cytosol)
   Genes: G-217 or AT1G31860 or EG10451

305. _PRIBFAICARPISOM_RXN_Meis
   1-(5-Phosphoribosyl)-5-[(5-phosphoribosylamino)methylideneamino]imidazole-4-carboxamide <-> 5-[(5-phospho-1-deoxyribulos-1-ylamino)methylideneamino]-1-(5-phosphoribosyl)imidazole-4-carboxamide  (cytosol)
   Genes: G-218 or AT2G36230 or EG10444

306. _GLUTAMIDOTRANS_RXN_Meis
   5-[(5-phospho-1-deoxyribulos-1-ylamino)methylideneamino]-1-(5-phosphoribosyl)imidazole-4-carboxamide + L-Glutamine -> PROTON cy + L-Glutamate + D-erythro-1-(Imidazol-4-yl)glycerol 3-phosphate + 5-Amino-1-(5-Phospho-D-ribosyl)imidazole-4-carboxamide  (cytosol)
   Genes: EG10450 or EG10448 or AT4G26900 or G-219 or G-220

307. _RXN_10066_Meis
   5-Amino-1-(5-Phospho-D-ribosyl)imidazole-4-carboxamide + Formate + ATP -> 5-Formamido-1-(5-phospho-D-ribosyl)imidazole-4-carboxamide + ADP + Phosphate  (cytosol)
   Genes: G-11182

308. _IMIDPHOSDEHYD_RXN_Meis
   D-erythro-1-(Imidazol-4-yl)glycerol 3-phosphate -> 3-(Imidazol-4-yl)-2-oxopropyl phosphate + H2O  (cytosol)
   Genes: G-211 or AT3G22425 or EG10445

309. _GLUTRACE_RXN_Meis
   L-Glutamate <-> D-Glutamate  (cytosol)
   Genes: G185E-5517 or G-11846 or EG11204

310. _UDP_NACMURALA_GLU_LIG_RXN_Meis
   NTMMCWJNQNKACG-KBKUWGQMSA-K + D-Glutamate + ATP <-> OJZCATPXPWFLHF-HPUCEMLMSA-N + Phosphate + ADP + PROTON cy  (cytosol)
   Genes: G-9476 or G185E-6363 or EG10620

311. _HISTOLDEHYD_RXN_Meis
   L-Histidinol + Nicotinamide adenine dinucleotide <-> PROTON cy + (2S)-2-amino-3-(1H-imidazol-4-yl)propanal + Nicotinamide adenine dinucleotide - reduced  (cytosol)
   Genes: EG10447

312. _HISTALDEHYD_RXN_Meis
   (2S)-2-amino-3-(1H-imidazol-4-yl)propanal + Nicotinamide adenine dinucleotide + H2O -> 2 PROTON cy + L-Histidine + Nicotinamide adenine dinucleotide - reduced  (cytosol)
   Genes: EG10447

313. _HISTIDINE__TRNA_LIGASE_RXN_Meis
   TRNA(His) + L-Histidine + ATP <-> L-Histidyl-tRNA(His) + Diphosphate + AMP  (cytosol)
   Genes: EG10453

314. _BM_Amino_Acids_Meis
   0.000475423 L-Alanine + 0.000225199 L-Arginine + 0.000236767 L-Asparagine + 0.000279267 1-deoxy-1-(N6-lysino)-D-fructose + 4.5895e-05 L-Cysteine + 0.000416293 L-Glutamate + 0.000178292 L-Glutamine + 9.11846e-05 L-Histidine + 0.000469657 Glycine + 0.00024788 L-Isoleucine + 0.000364381 L-Leucine + 0.000263043 L-Lysine + 0.000183731 L-Phenylalanine + 0.000206267 L-Proline + 0.000221448 L-Serine + 0.000253423 L-Threonine + 7.34606e-05 L-Tryptophan + 0.000130224 L-Tyrosine + 0.000350543 L-Valine -> Amino_Acids  (cytosol)

315. _RXN_15123_Meis
   2-iminiobutanoate + H2O + PROTON cy -> 2-Oxobutanoate + Ammonia  (cytosol)
   Genes: STM4458

316. _TETRAACYLDISACC4KIN_RXN_Meis
   Lipid A Disaccharide + ATP <-> PROTON cy + 2,3,2'3'-Tetrakis(beta-hydroxymyristoyl)-D-glucosaminyl-1,6-beta-D-glucosamine 1,4'-bisphosphate + ADP  (cytosol)
   Genes: EG11409

317. _KDOTRANS_RXN_Meis
   CMP-3-deoxy-alpha-D-manno-octulosonic acid + 2,3,2'3'-Tetrakis(beta-hydroxymyristoyl)-D-glucosaminyl-1,6-beta-D-glucosamine 1,4'-bisphosphate <-> KDO-lipid IV(A) + CMP + PROTON cy  (cytosol)
   Genes: G-11884 or G-11886 or EG10520

318. _LIPIDADISACCHARIDESYNTH_RXN_Meis
   2,3-Bis(3-hydroxytetradecanoyl)-beta-D-glucosaminyl 1-phosphate + UDP-2,3-bis(3-hydroxytetradecanoyl)glucosamine <-> PROTON cy + Lipid A Disaccharide + UDP  (cytosol)
   Genes: EG10546

319. _RXN0_884_Meis
   1-hydroxy-2-methyl-2-(E)-butenyl 4-diphosphate + 2 PROTON cy + 2 Reduced ferredoxin -> Dimethylallyl diphosphate + 2 Oxidized ferredoxin + H2O  (cytosol)
   Genes: AT4G34350 or EG11081

320. _RXN_16834_Meis
   Crotonoyl-CoA + 2 Nicotinamide adenine dinucleotide - reduced + 2 Oxidized ferredoxin -> Butanoyl-CoA + 2 Nicotinamide adenine dinucleotide + 2 Reduced ferredoxin  (cytosol)

321. _PYRUFLAVREDUCT_RXN_Meis
   Acetyl-CoA + CO2 + PROTON cy + 2 Reduced ferredoxin -> Coenzyme A + 2 Oxidized ferredoxin + Pyruvate  (cytosol)
   Genes: G-9949 or G-227 or G-226 or G-225 or G-224 or G-9190 or G-9189 or G-9188 or G-9187 or G-9214 or G-9213 or G-9212 or G-9211 or G-9210 or G-9249 or G-9248 or G-9247 or G-9246 or G-10134 or G-11102 or G-11101 or G-11100 or G-11099 or GIO2-1744 or G-9244

322. _2131_RXN_Meis
   Pyruvate + (S)-Methylmalonyl-CoA -> Oxaloacetate + Propanoyl-CoA  (cytosol)
   Genes: G-14763 or G-14762 or G-14761 Closed in the default model.

323. _PEPCARBOXYKIN_RXN_Meis
   Oxaloacetate + ATP -> CO2 + Phosphoenolpyruvate + ADP  (cytosol)
   Genes: AT4G37870 or G-15381 or EG10688

324. _UDPNACETYLGLUCOSAMENOLPYRTRANS_RXN_Meis
   UDP-N-acetyl-D-glucosamine + Phosphoenolpyruvate <-> BEGZZYPUNCJHKP-DBYWSUQTSA-K + Phosphate  (cytosol)
   Genes: G185E-5489 or G-11844 or G-11845 or EG11358

325. _UDPNACETYLMURAMATEDEHYDROG_RXN_Meis
   PROTON cy + Nicotinamide adenine dinucleotide phosphate - reduced + BEGZZYPUNCJHKP-DBYWSUQTSA-K -> Nicotinamide adenine dinucleotide phosphate + NQBRVZNDBBMBLJ-MQTLHLSBSA-K  (cytosol)
   Genes: G-9474 or G185E-4610 or EG11205

326. _UDP_NACMUR_ALA_LIG_RXN_Meis
   L-Alanine + NQBRVZNDBBMBLJ-MQTLHLSBSA-K + ATP <-> PROTON cy + NTMMCWJNQNKACG-KBKUWGQMSA-K + Phosphate + ADP  (cytosol)
   Genes: G185E-6360 or G-11843 or EG10619

327. _R102_RXN_Meis
   L-2,4-Diaminobutanoate + Acetyl-CoA <-> PROTON cy + (2S)-2-azaniumyl-4-acetamidobutanoate + Coenzyme A  (cytosol)
   Genes: G-131

328. _R103_RXN_Meis
   (2S)-2-azaniumyl-4-acetamidobutanoate -> Ectoine + H2O  (cytosol)
   Genes: G-132

329. _BM_Ectoine_Meis
   0.000106 Ectoine -> Ectoine  (cytosol)

330. _L_LACTATE_DEHYDROGENASE_RXN_Meis
   Pyruvate + Nicotinamide adenine dinucleotide - reduced + PROTON cy <-> L-Lactate + Nicotinamide adenine dinucleotide  (cytosol)
   Genes: G-214 or G-152 or G-6661 or G-9036 or G-9948 or G-9976

331. _ALKANE_1_MONOOXYGENASE_RXN_Meis
   CH3-[CH2]6-CH3 + O2 + 2 PROTON cy + 2 Reduced rubredoxin <-> 1-Octanol + 2 Oxidized rubredoxin + H2O  (cytosol)
   Genes: G185E-7526 or G185E-7524 or G-109 or G-2904 or G-2902

332. _RUBREDOXIN__NAD__REDUCTASE_RXN_Meis
   Nicotinamide adenine dinucleotide - reduced + Oxidized rubredoxin <-> Nicotinamide adenine dinucleotide + Reduced rubredoxin + PROTON cy  (cytosol)
   Genes: G-2906 or G-109

333. _GTPPYPHOSKIN_RXN_Meis
   ATP + GTP <-> Guanosine 3'-diphosphate 5'-triphosphate + AMP + PROTON cy  (cytosol)
   Genes: EG10835

334. _RXN0_6427_Meis
   Guanosine 3'-diphosphate 5'-triphosphate + H2O -> GTP + Diphosphate  (cytosol)
   Genes: EG10966

335. _PPPGPPHYDRO_RXN_Meis
   H2O + Guanosine 3'-diphosphate 5'-triphosphate -> PROTON cy + Phosphate + Guanosine 3',5'-bis(diphosphate)  (cytosol)
   Genes: EG10413

336. _PPGPPSYN_RXN_Meis
   Guanosine 3',5'-bis(diphosphate) + H2O -> Diphosphate + GDP  (cytosol)
   Genes: EG10966

337. _RXN0_2044_Meis
   (3S)-3-Hydroxyadipyl-CoA + Nicotinamide adenine dinucleotide <-> PROTON cy + 3-Oxoadipyl-CoA + Nicotinamide adenine dinucleotide - reduced  (cytosol)
   Genes: G6716

338. _RXN_3641_Meis
   3-Oxoadipyl-CoA + Coenzyme A <-> Succinyl-CoA + Acetyl-CoA  (cytosol)
   Genes: G-2292 or G-9823 or G-12263 or G6718

339. _RXN_2802_Meis
   2 Acetyl-CoA + CO2 + ETF-Oxidized + 2 Nicotinamide adenine dinucleotide phosphate - reduced + 2 PROTON cy -> Coenzyme A + ETF-Reduced + Glyoxylate + 2 Nicotinamide adenine dinucleotide phosphate + Propanoyl-CoA  (cytosol) Closed in the default model.

340. _SERINE_GLYOXYLATE_AMINOTRANSFERASE_RXN_Meis
   Glyoxylate + L-Serine <-> Glycine + Hydroxypyruvate  (cytosol)
   Genes: G-3301 or G-3286 or AGT1

341. _5_AMINOLEVULINIC_ACID_SYNTHASE_RXN_Meis
   PROTON cy + Glycine + Succinyl-CoA -> CO2 + Coenzyme A + 5-Amino-4-oxopentanoate  (cytosol)
   Genes: G-9025 or G-10074 or HS08311 or HS00424 or G-34494

342. _GLYRIBONUCSYN_RXN_Meis
   5-Phospho-beta-D-ribosylamine + ATP + Glycine <-> PROTON cy + ADP + Phosphate + N1-(5-Phospho-D-ribosyl)glycinamide  (cytosol)
   Genes: YGL234W or HS08358 or EG10792

343. _GARTRANSFORMYL2_RXN_Meis
   N1-(5-Phospho-D-ribosyl)glycinamide + Formate + ATP -> PROTON cy + N2-Formyl-N1-(5-phospho-D-ribosyl)glycinamide + ADP + Phosphate  (cytosol)
   Genes: G-11184 or EG11809

344. _RXN_2401_Meis
   Benzoyl-CoA + Nicotinamide adenine dinucleotide phosphate - reduced + PROTON cy + O2 <-> 2,3-epoxy-2,3-dihydrobenzoyl-CoA + Nicotinamide adenine dinucleotide phosphate + H2O  (cytosol)
   Genes: G-2242 or G-2241

345. _RXN_11054_Meis
   2,3-epoxy-2,3-dihydrobenzoyl-CoA + 2 H2O -> 3'-phosphoadenosine 5'-{3-[(3R)-3-hydroxy-2,2-dimethyl-4-oxo-4-({3-[(2-{[(3Z)-6-oxohex-3-enoyl]sulfanyl}ethyl)amino]-3-oxopropyl}amino)butyl] dihydrogen diphosphate} + Formate + PROTON cy  (cytosol)
   Genes: G-11804

346. _RXN_11053_Meis
   3'-phosphoadenosine 5'-{3-[(3R)-3-hydroxy-2,2-dimethyl-4-oxo-4-({3-[(2-{[(3Z)-6-oxohex-3-enoyl]sulfanyl}ethyl)amino]-3-oxopropyl}amino)butyl] dihydrogen diphosphate} + Nicotinamide adenine dinucleotide phosphate + H2O -> 3'-phosphoadenosine 5'-{3-[(3R)-4-({3-[(2-{[(3Z)-5-carboxypent-3-enoyl]sulfanyl}ethyl)amino]-3-oxopropyl}amino)-3-hydroxy-2,2-dimethyl-4-oxobutyl] dihydrogen diphosphate} + Nicotinamide adenine dinucleotide phosphate - reduced + 2 PROTON cy  (cytosol)
   Genes: G-11807

347. _RXN_2424_Meis
   3'-phosphoadenosine 5'-{3-[(3R)-4-({3-[(2-{[(3Z)-5-carboxypent-3-enoyl]sulfanyl}ethyl)amino]-3-oxopropyl}amino)-3-hydroxy-2,2-dimethyl-4-oxobutyl] dihydrogen diphosphate} <-> (E)-3,4-dehydroadipoyl-CoA  (cytosol)

348. _RXN_2425_Meis
   (E)-3,4-dehydroadipoyl-CoA + H2O <-> (3S)-3-Hydroxyadipyl-CoA  (cytosol)
   Genes: G-12264

349. _RXN0_6512_Meis
   3-oxo-5,6-dehydrosuberyl-CoA + Coenzyme A <-> (E)-3,4-dehydroadipoyl-CoA + Acetyl-CoA  (cytosol)
   Genes: G-12263 or HS00752 or YIL160C or G6718

350. _MALYL_COA_LYASE_RXN_Meis
   (3S)-3-Carboxy-3-hydroxypropanoyl-CoA <-> Glyoxylate + Acetyl-CoA  (cytosol)
   Genes: G-2882 or G-10359 or G-10372 or G-12545 or G-54992 or G-12554

351. _RXN_8889_Meis
   Acetyl-CoA + Gamma-hydroxybutyrate -> Acetate + 4-Hydroxybutanoyl-CoA  (cytosol)
   Genes: G-10254 or G-10270

352. _RXN_8890_Meis
   4-Hydroxybutanoyl-CoA -> Crotonoyl-CoA + H2O  (cytosol)
   Genes: G-54996 or G-10490 or G-10271

353. _3_HYDROXBUTYRYL_COA_DEHYDRATASE_RXN_Meis
   (3R)-3-Hydroxybutanoyl-CoA <-> Crotonoyl-CoA + H2O  (cytosol)
   Genes: G6708

354. _RXN_8957_Meis
   Crotonoyl-CoA + CO2 + Nicotinamide adenine dinucleotide phosphate - reduced -> (2S)-2-ethylmalonyl-CoA + Nicotinamide adenine dinucleotide phosphate  (cytosol)
   Genes: G-10363 or G-54993

355. _RXN_16391_Meis
   (2S)-2-ethylmalonyl-CoA -> (2R)-ethylmalonyl-CoA  (cytosol)
   Genes: G-43891

356. _RXN_8958_Meis
   (2R)-ethylmalonyl-CoA -> (2S)-methylsuccinyl-CoA  (cytosol)
   Genes: G-43890

357. _RXN_8959_Meis
   (2S)-methylsuccinyl-CoA + ETF-Oxidized + PROTON cy -> 2-methylfumaroyl-CoA + ETF-Reduced  (cytosol)
   Genes: G-43889

358. _RXN_8960_Meis
   2-methylfumaroyl-CoA + H2O <-> L-erythro-3-methylmalyl-CoA  (cytosol)
   Genes: G-10358 or G-12550 or G-15079

359. _RXN_8961_Meis
   L-erythro-3-methylmalyl-CoA <-> Glyoxylate + Propanoyl-CoA  (cytosol)
   Genes: G-10359 or G-10372 or G-12545 or G-54992

360. _RXN0_268_Meis
   Propanoyl-CoA + Succinate -> CH3-CH2-COO(-) + Succinyl-CoA  (cytosol)
   Genes: G-17807 or G7517 Closed in the default model.

361. _PROPIONATE__COA_LIGASE_RXN_Meis
   Coenzyme A + CH3-CH2-COO(-) + ATP -> Propanoyl-CoA + Diphosphate + AMP  (cytosol)
   Genes: G-478 or G-10393 or G6200 or EG11448 Closed in the default model.

362. _2_OXOBUTYRATE_SYNTHASE_RXN_Meis
   CO2 + Propanoyl-CoA + PROTON cy + 2 Reduced ferredoxin -> 2-Oxobutanoate + Coenzyme A + 2 Oxidized ferredoxin  (cytosol)
   Genes: G-9244

363. _2_METHYLCITRATE_SYNTHASE_RXN_Meis
   Propanoyl-CoA + H2O + Oxaloacetate -> (2S,3S)-2-hydroxybutane-1,2,3-tricarboxylic acid + Coenzyme A + PROTON cy  (cytosol)
   Genes: G-479 or G-10391 or G6198 Closed in the default model.

364. _RXN_8979_Meis
   (2S,3S)-2-hydroxybutane-1,2,3-tricarboxylic acid <-> H2O + (2E)-but-2-ene-1,2,3-tricarboxylic acid  (cytosol)
   Genes: G-10386